Lactobacillus parabuchneri strain FAM23167 (Tjmoutinho/Lactobacillus): Nicotinate and nicotinamide metabolism
Organism: Lentilactobacillus parabuchneri
11 reactions and 14 genes.
The model file names no subsystems; reactions are grouped by the subsystem or pathway that their identifiers have in BiGG, VMH, KEGG or MetaCyc, so a group may be only a fragment of its pathway.

reaction | equation | compartment | EC | gene rule | PMID
rxn01646_c: N-Ribosylnicotinamide:orthophosphate ribosyltransferase | Phosphate + N-Ribosylnicotinamide <=> H+ + Nicotinamide + Ribose 1-phosphate | cytosol | 2.4.2.1 | 152331_._27_._peg_._1671 | -
rxn00938_c: Nicotinamide amidohydrolase | H2O + Nicotinamide => NH3 + Niacin | cytosol | 3.5.1.19, 3.5.1.4 | 152331_._27_._peg_._2022 | -
rxn01647_c: Nicotinate D-ribonucleoside:orthophosphate ribosyltransferase | Phosphate + Nicotinate D-ribonucleoside <=> H+ + Niacin + Ribose 1-phosphate | cytosol | 2.4.2.1 | 152331_._27_._peg_._1671 | -
rxn01265_c: Nicotinate D-ribonucleotide:diphosphate phosphoribosyltransferase | PPi + Nicotinate ribonucleotide <=> PRPP + Niacin | cytosol | 2.4.2.11 | 152331_._27_._peg_._1861 or 152331_._27_._peg_._1862 or 152331_._27_._peg_._313 | -
rxn02402_c: Nicotinate-nucleotide:pyrophosphate phosphoribosyltransferase (carboxylating) | H+ + PRPP + Quinolinate => CO2 + PPi + Nicotinate ribonucleotide | cytosol | 2.4.2.19 | 152331_._27_._peg_._799 or 152331_._27_._peg_._1655 | -
rxn02155_c: ATP:nicotinamide-nucleotide adenylyltransferase | ATP + Nicotinate ribonucleotide <=> PPi + Deamido-NAD | cytosol | 2.7.7.1, 2.7.7.18 | 152331_._27_._peg_._2310 or 152331_._27_._peg_._2310 | -
rxn00138_c: deamido-NAD+:ammonia ligase (AMP-forming) | ATP + NH3 + Deamido-NAD => NAD + PPi + AMP + 2 H+ | cytosol | 6.3.1.5, 6.3.5.1 | 152331_._27_._peg_._1863 | -
rxn00083_c: NADPH:NAD+ oxidoreductase (B-specific) | NAD + NADPH <=> NADH + NADP | cytosol | 1.6.1.1, 1.6.1.2, 1.6.1.3 | (152331_._27_._peg_._1507 or 152331_._27_._peg_._1508) or 152331_._27_._peg_._1509 | -
rxn01671_c: ATP:N-ribosylnicotinamide 5'-phosphotransferase | ATP + N-Ribosylnicotinamide <=> ADP + H+ + Nicotinamide ribonucleotide | cytosol | 2.7.1.22 | 152331_._27_._peg_._2556 | -
rxn00105_c: ATP:nicotinamide-nucleotide adenylyltransferase | ATP + Nicotinamide ribonucleotide <=> NAD + PPi | cytosol | 2.7.7.1, 2.7.7.18 | 152331_._27_._peg_._2310 | -
rxn00077_c: ATP:NAD+ 2'-phosphotransferase | ATP + NAD <=> NADP + ADP + H+ | cytosol | 2.7.1.23 | 152331_._27_._peg_._230 | -

Genes: 152331_._27_._peg_._799, 152331_._27_._peg_._1655, 152331_._27_._peg_._2022, 152331_._27_._peg_._2310, 152331_._27_._peg_._1671, 152331_._27_._peg_._1507, 152331_._27_._peg_._1508, 152331_._27_._peg_._1509, 152331_._27_._peg_._1861, 152331_._27_._peg_._1862, 152331_._27_._peg_._313, 152331_._27_._peg_._2556, 152331_._27_._peg_._230, 152331_._27_._peg_._1863